bin23.fa_assembly.RAST.mdl (vicru93/Community-scale-metabolic-modelling-in-AD): Phenylalanine, tyrosine and tryptophan biosynthesis
Organism: an organism or community that the file does not name
3 reactions.
The model file names no subsystems; reactions are grouped by the subsystem or pathway that their identifiers have in BiGG, VMH, KEGG or MetaCyc, so a group may be only a fragment of its pathway.

reaction | equation | compartment | EC | gene rule | PMID
Chorismate pyruvatemutase | Chorismate -> Prephenate | cytosol | 5.4.99.5 | - | -
Prephenate:NADP+ oxidoreductase(decarboxylating) | Prephenate + NADP -> NADPH + CO2 + p-hydroxyphenylpyruvate | cytosol | 1.3.1.13 | - | -
prephenate hydro-lyase (decarboxylating; phenylpyruvate-forming) | H+ + Prephenate -> H2O + CO2 + Phenylpyruvate | cytosol | 4.2.1.91, 4.2.1.51 | - | -